Cardiolipin Biosynthesis CL(a-13:0/16:0/23:0/23:0) (SMP0234742)

Organism: Homo sapiens
Category: Metabolite Pathway / Metabolic

Summary
Cardiolipin (CL) is an important component of the inner mitochondrial membrane where it constitutes about 20% of the total lipid composition. It is essential for the optimal function of numerous enzymes that are involved in mitochondrial energy metabolism (Wikipedia). Cardiolipin biosynthesis occurs mainly in the mitochondria, but there also exists an alternative synthesis route for CDP-diacylglycerol that takes place in the endoplasmic reticulum. This second route may supplement this pathway. All membrane-localized enzymes are coloured dark green in the image. First, dihydroxyacetone phosphate (or glycerone phosphate) from glycolysis is used by the cytosolic enzyme glycerol-3-phosphate dehydrogenase [NAD(+)] to synthesize sn-glycerol 3-phosphate. Second, the mitochondrial outer membrane enzyme glycerol-3-phosphate acyltransferase esterifies an acyl-group to the sn-1 position of sn-glycerol 3-phosphate to form 1-acyl-sn-glycerol 3-phosphate (lysophosphatidic acid or LPA). Third, the enzyme 1-acyl-sn-glycerol-3-phosphate acyltransferase converts LPA into phosphatidic acid (PA or 1,2-diacyl-sn-glycerol 3-phosphate) by esterifying an acyl-group to the sn-2 position of the glycerol backbone. PA is then transferred to the inner mitochondrial membrane to continue cardiolipin synthesis. Fourth, magnesium-dependent phosphatidate cytidylyltransferase catalyzes the conversion of PA into CDP-diacylglycerol. Fifth, CDP-diacylglycerol--glycerol-3-phosphate 3-phosphatidyltransferase synthesizes phosphatidylglycerophosphate (PGP). Sixth, phosphatidylglycerophosphatase and protein-tyrosine phosphatase dephosphorylates PGP to form phosphatidylglycerol (PG). Last, cardiolipin synthase catalyzes the synthesis of cardiolipin by transferring a phosphatidyl group from a second CDP-diacylglycerol to PG. It requires a divalent metal cation cofactor.

Reactions among these elements
1. Dihydroxyacetone phosphate + NADH => Glycerol 3-phosphate + NAD; catalyst: Glycerol-3-phosphate dehydrogenase [NAD(+)], cytoplasmic (GPD1)
2. Anteisotridecanoyl-CoA + Glycerol 3-phosphate => Coenzyme A + LysoPA(a-13:0/0:0); catalyst: Glycerol-3-phosphate acyltransferase (GPAM)

Proteins
Glycerol-3-phosphate dehydrogenase [NAD(+)], cytoplasmic (GPD1, P21695); 1-Acyl-sn-glycerol-3-phosphate acyltransferase epsilon (AGPAT5, Q9NUQ2); Phosphatidate cytidylyltransferase 2 (CDS2, O95674); CDP-diacylglycerol--glycerol-3-phosphate 3-phosphatidyltransferase, mitochondrial (PGS1, Q32NB8); Phosphatidylglycerophosphatase and protein-tyrosine phosphatase 1 (PTPMT1, Q8WUK0); Cardiolipin synthase (CRLS1, Q9UJA2); Glycerol-3-phosphate acyltransferase

Genes in the diagram
GPAM

Metabolites
Anteisotridecanoyl-CoA; Coenzyme A; Cytidine monophosphate; Cytidine triphosphate; Dihydroxyacetone phosphate; Glycerol 3-phosphate; Hydrogen Ion; LysoPA(a-13:0/0:0); NAD; NADH; PG(16:0/16:0); Phosphate; Pyrophosphate; Water

References
PMID 16678169, PMID 21173190, PMID 22409430, PMID 16460752, PMID 24549054, PMID 7772607, PMID 14702039, PMID 17974005